AGORA2 Streptococcus mutans TCI 153: CoA synthesis
Organism: Streptococcus mutans TCI 153
11 reactions and 12 genes.

1. acyl-carrier protein synthase (ACPS1), EC 2.7.8.7
   apoprotein + Coenzyme A => acyl carrier protein + proton + adenosine 3,5-bismonophosphate(4-)  (cytosol)
   Genes: K7M_RS0108220

2. Pantothenate Kinase (PNTK), EC 2.7.1.33
   ATP + (R)-Pantothenate => D-4-Phosphopantothenate + ADP + proton  (cytosol)
   Genes: K7M_RS0105100 or K7M_RS0105100

3. Phosphopantothenate-Cysteine Ligase (PPNCL3), EC 6.3.2.-, 6.3.2.5
   D-4-Phosphopantothenate + ATP + L-cysteine => N-((R)-4-Phosphopantothenoyl)-L-cysteine + AMP + proton + Diphosphate  (cytosol)
   Genes: K7M_RS0104860

4. Phosphopantothenoylcysteine Decarboxylase (PPCDC), EC 4.1.1.36
   N-((R)-4-Phosphopantothenoyl)-L-cysteine + proton => Carbon dioxide + Pantetheine 4-phosphate  (cytosol)
   Genes: (coaC [WP_002262265.1] or K7M_RS0104865) and K7M_RS0104860

5. Phosphopantetheine Adenylyltransferase (Ec 2.7.7.3) (PTPAT)
   ATP + proton + Pantetheine 4-phosphate => Dephospho-CoA + Diphosphate  (cytosol)
   Genes: K7M_RS0102330

6. Dephospho Coenzyme A Kinase (DPCOAK), EC 2.7.1.24
   ATP + Dephospho-CoA => ADP + Coenzyme A + proton  (cytosol)
   Genes: WP_002310474.1 or K7M_RS0107275

7. ATP:Pantothenate 4-Phosphotransferase (r0578), EC 2.7.1.33
   ATP + pantetheine <=> ADP + proton + Pantetheine 4-phosphate  (cytosol)
   Genes: K7M_RS0105100

8. (R)-4-Phosphopantothenate:L-Cysteine Ligase Ec:6.3.2.5 (r0671)
   D-4-Phosphopantothenate + CTP + L-cysteine => N-((R)-4-Phosphopantothenoyl)-L-cysteine + CMP + proton + Diphosphate  (cytosol)
   Genes: K7M_RS0104860

9. 2 dehydropantoate formaldehyde lyase 3 methyl 2 oxobutanoate forming (2DHPL)
   2-Dehydropantoate <=> 3-methyl-2-oxobutanoate + formaldehyde  (cytosol)
   Genes: K7M_RS0100210

10. 3-methyl-2-oxobutanoate hydroxymethyltransferase (MOHMT), EC 2.1.2.11
   3-methyl-2-oxobutanoate + Water + 5,10-Methylenetetrahydrofolate => 2-Dehydropantoate + 5,6,7,8-Tetrahydrofolate  (cytosol)
   Genes: K7M_RS0100210

11. 2 dehydropantoate 2 reductase (DPRr), EC 1.1.1.169
   2-Dehydropantoate + proton + Nicotinamide adenine dinucleotide phosphate - reduced <=> Nicotinamide adenine dinucleotide phosphate + (R)-Pantoate  (cytosol)
   Genes: (ilvC [WP_002262760.1] or K7M_RS0101000) or WP_002263532.1 or WP_002263532.1

Genes: K7M_RS0100210, K7M_RS0108220, WP_002310474.1, K7M_RS0107275, ilvC, K7M_RS0101000, WP_002263532.1, K7M_RS0105100, coaC, K7M_RS0104865, K7M_RS0104860, K7M_RS0102330